Phenylalanine metabolism in an organism or community that the file does not name
Subsystem of target_model_Cluster30_nrps (kaist-sbml/gem), a genome-scale metabolic model of an organism or community that the file does not name. It holds 3 reactions and 9 genes.

reaction | equation | compartment | EC | gene rule | PMID
R06942: (3S)-3-hydroxyacyl-CoA hydro-lyase | H2O + 5-Carboxy-2-pentenoyl-CoA <-> (3S)-3-Hydroxyadipyl-CoA | cytoplasm | - | SAP1_RS07250 or SAP1_RS12150 or SAP1_RS37175 or SAP1_RS06730 or SAP1_RS32015 or SAP1_RS04095 | -
R01372: Phenylpyruvate:oxygen oxidoreductase (hydroxylating,decarboxylating) | CO2 + (2-hydroxyphenyl)acetate <-> O2 + Phenylpyruvate | cytoplasm | - | SAP1_RS09405 | -
R02540: 2-phenylacetamide amidohydrolase | 2-phenylacetamide + H2O <-> Ammonium + Phenylacetic acid | cytoplasm | - | SAP1_RS37820 or SAP1_RS34500 | -

Genes: SAP1_RS07250, SAP1_RS12150, SAP1_RS37175, SAP1_RS06730, SAP1_RS32015, SAP1_RS04095, SAP1_RS09405, SAP1_RS37820, SAP1_RS34500